indra_model (kingfish777/admodexec): Reactions with no subsystem (part 1 of 5)
Organism: an organism or community that the file does not name
1178 reactions.

1. LSR activates AD activity (r0)
   LSR(apolipoprotein=None) + AD(activity='inactive') → LSR(apolipoprotein=None) + AD(activity='active')  (default)

2. LSR_APOE_bind + LSR_APOE_dissociate (r4)
   LSR(apolipoprotein=None) + APOE(lsr=None, lrp1=None, activity='inactive', S314='u') ⇌ APOE(lsr=1, lrp1=None, activity='inactive', S314='u') ._br_LSR(apolipoprotein=1)  (default)

3. LSR activates AD activity (r706)
   AD(activity='inactive') + APOE(lsr=1, lrp1=None, activity='inactive', S314='u') ._br_LSR(apolipoprotein=1) → AD(activity='active') + APOE(lsr=1, lrp1=None, activity='inactive', S314='u') ._br_LSR(apolipoprotein=1)  (default)

4. APOE activates tumor cell invasion activity (r707)
   tumor cell invasion(activity='inactive') + APOE(lsr=1, lrp1=None, activity='inactive', S314='u') ._br_LSR(apolipoprotein=1) → tumor cell invasion(activity='active') + APOE(lsr=1, lrp1=None, activity='inactive', S314='u') ._br_LSR(apolipoprotein=1)  (default)

5. APOE activates endocytosis activity (r710)
   endocytosis(activity='inactive') + APOE(lsr=1, lrp1=None, activity='inactive', S314='u') ._br_LSR(apolipoprotein=1) → endocytosis(activity='active') + APOE(lsr=1, lrp1=None, activity='inactive', S314='u') ._br_LSR(apolipoprotein=1)  (default)

6. APOE_activates_cell_cycle_activity + APOE_deactivates_cell_cycle_activity (r713)
   cell_cycle(activity='inactive') + APOE(lsr=1, lrp1=None, activity='inactive', S314='u') ._br_LSR(apolipoprotein=1) ⇌ cell_cycle(activity='active') + APOE(lsr=1, lrp1=None, activity='inactive', S314='u') ._br_LSR(apolipoprotein=1)  (default)

7. APOE_activates_cell_cycle_activity + APOE_deactivates_cell_cycle_activity (r3)
   APOE(lsr=None, lrp1=None, activity='inactive', S314='u') + cell_cycle(activity='inactive') ⇌ APOE(lsr=None, lrp1=None, activity='inactive', S314='u') + cell_cycle(activity='active')  (default)

8. APOE activates tumor cell invasion activity (r1)
   APOE(lsr=None, lrp1=None, activity='inactive', S314='u') + tumor cell invasion(activity='inactive') → APOE(lsr=None, lrp1=None, activity='inactive', S314='u') + tumor cell invasion(activity='active')  (default)

9. APOE activates endocytosis activity (r2)
   APOE(lsr=None, lrp1=None, activity='inactive', S314='u') + endocytosis(activity='inactive') → APOE(lsr=None, lrp1=None, activity='inactive', S314='u') + endocytosis(activity='active')  (default)

10. APOE_LRP1_bind + APOE_LRP1_dissociate (r5)
   APOE(lsr=None, lrp1=None, activity='inactive', S314='u') + LRP1(apolipoprotein=None) ⇌ APOE(lsr=None, lrp1=1, activity='inactive', S314='u') ._br_LRP1(apolipoprotein=1)  (default)

11. APOE activates tumor cell invasion activity (r708)
   tumor cell invasion(activity='inactive') + APOE(lsr=None, lrp1=1, activity='inactive', S314='u') ._br_LRP1(apolipoprotein=1) → tumor cell invasion(activity='active') + APOE(lsr=None, lrp1=1, activity='inactive', S314='u') ._br_LRP1(apolipoprotein=1)  (default)

12. APOE activates endocytosis activity (r711)
   endocytosis(activity='inactive') + APOE(lsr=None, lrp1=1, activity='inactive', S314='u') ._br_LRP1(apolipoprotein=1) → endocytosis(activity='active') + APOE(lsr=None, lrp1=1, activity='inactive', S314='u') ._br_LRP1(apolipoprotein=1)  (default)

13. APOE_activates_cell_cycle_activity + APOE_deactivates_cell_cycle_activity (r714)
   cell_cycle(activity='inactive') + APOE(lsr=None, lrp1=1, activity='inactive', S314='u') ._br_LRP1(apolipoprotein=1) ⇌ cell_cycle(activity='active') + APOE(lsr=None, lrp1=1, activity='inactive', S314='u') ._br_LRP1(apolipoprotein=1)  (default)

14. APOE_activates_cell_cycle_activity + APOE_deactivates_cell_cycle_activity (r715)
   cell_cycle(activity='inactive') + APOE(lsr=None, lrp1=None, activity='inactive', S314='p') ⇌ cell_cycle(activity='active') + APOE(lsr=None, lrp1=None, activity='inactive', S314='p')  (default)

15. APOE_activates_cell_cycle_activity + APOE_deactivates_cell_cycle_activity (r917)
   cell_cycle(activity='inactive') + APOE(lsr=2, lrp1=1, activity='inactive', S314='u') ._br_LRP1(apolipoprotein=1) ._br_LSR(apolipoprotein=2) ⇌ cell_cycle(activity='active') + APOE(lsr=2, lrp1=1, activity='inactive', S314='u') ._br_LRP1(apolipoprotein=1) ._br_LSR(apolipoprotein=2)  (default)

16. APOE_activates_cell_cycle_activity + APOE_deactivates_cell_cycle_activity (r918)
   cell_cycle(activity='inactive') + APOE(lsr=1, lrp1=None, activity='inactive', S314='p') ._br_LSR(apolipoprotein=1) ⇌ cell_cycle(activity='active') + APOE(lsr=1, lrp1=None, activity='inactive', S314='p') ._br_LSR(apolipoprotein=1)  (default)

17. APOE_activates_cell_cycle_activity + APOE_deactivates_cell_cycle_activity (r919)
   cell_cycle(activity='inactive') + APOE(lsr=None, lrp1=1, activity='inactive', S314='p') ._br_LRP1(apolipoprotein=1) ⇌ cell_cycle(activity='active') + APOE(lsr=None, lrp1=1, activity='inactive', S314='p') ._br_LRP1(apolipoprotein=1)  (default)

18. APOE_activates_cell_cycle_activity + APOE_deactivates_cell_cycle_activity (r1114)
   cell_cycle(activity='inactive') + APOE(lsr=2, lrp1=1, activity='inactive', S314='p') ._br_LRP1(apolipoprotein=1) ._br_LSR(apolipoprotein=2) ⇌ cell_cycle(activity='active') + APOE(lsr=2, lrp1=1, activity='inactive', S314='p') ._br_LRP1(apolipoprotein=1) ._br_LSR(apolipoprotein=2)  (default)

19. LSR_APOE_bind + LSR_APOE_dissociate (r920)
   LSR(apolipoprotein=None) + APOE(lsr=None, lrp1=1, activity='inactive', S314='p') ._br_LRP1(apolipoprotein=1) ⇌ APOE(lsr=2, lrp1=1, activity='inactive', S314='p') ._br_LRP1(apolipoprotein=1) ._br_LSR(apolipoprotein=2)  (default)

20. APOE_LRP1_bind + APOE_LRP1_dissociate (r921)
   LRP1(apolipoprotein=None) + APOE(lsr=1, lrp1=None, activity='inactive', S314='p') ._br_LSR(apolipoprotein=1) ⇌ APOE(lsr=2, lrp1=1, activity='inactive', S314='p') ._br_LRP1(apolipoprotein=1) ._br_LSR(apolipoprotein=2)  (default)

21. LSR activates AD activity (r1111)
   AD(activity='inactive') + APOE(lsr=2, lrp1=1, activity='inactive', S314='p') ._br_LRP1(apolipoprotein=1) ._br_LSR(apolipoprotein=2) → AD(activity='active') + APOE(lsr=2, lrp1=1, activity='inactive', S314='p') ._br_LRP1(apolipoprotein=1) ._br_LSR(apolipoprotein=2)  (default)

22. APOE activates tumor cell invasion activity (r1112)
   tumor cell invasion(activity='inactive') + APOE(lsr=2, lrp1=1, activity='inactive', S314='p') ._br_LRP1(apolipoprotein=1) ._br_LSR(apolipoprotein=2) → tumor cell invasion(activity='active') + APOE(lsr=2, lrp1=1, activity='inactive', S314='p') ._br_LRP1(apolipoprotein=1) ._br_LSR(apolipoprotein=2)  (default)

23. APOE activates endocytosis activity (r1113)
   endocytosis(activity='inactive') + APOE(lsr=2, lrp1=1, activity='inactive', S314='p') ._br_LRP1(apolipoprotein=1) ._br_LSR(apolipoprotein=2) → endocytosis(activity='active') + APOE(lsr=2, lrp1=1, activity='inactive', S314='p') ._br_LRP1(apolipoprotein=1) ._br_LSR(apolipoprotein=2)  (default)

24. Oxidized High Density Lipoprotein degrades APOE (r1115)
   Oxidized High Density Lipoprotein() + APOE(lsr=2, lrp1=1, activity='inactive', S314='p') ._br_LRP1(apolipoprotein=1) ._br_LSR(apolipoprotein=2) → Oxidized High Density Lipoprotein()  (default)

25. Oxidized High Density Lipoprotein degrades APOE (r6)
   APOE(lsr=None, lrp1=None, activity='inactive', S314='u') + Oxidized High Density Lipoprotein() → Oxidized High Density Lipoprotein()  (default)

26. Oxidized High Density Lipoprotein degrades APOE (r720)
   Oxidized High Density Lipoprotein() + APOE(lsr=1, lrp1=None, activity='inactive', S314='u') ._br_LSR(apolipoprotein=1) → Oxidized High Density Lipoprotein()  (default)

27. Oxidized High Density Lipoprotein degrades APOE (r721)
   Oxidized High Density Lipoprotein() + APOE(lsr=None, lrp1=1, activity='inactive', S314='u') ._br_LRP1(apolipoprotein=1) → Oxidized High Density Lipoprotein()  (default)

28. Oxidized High Density Lipoprotein degrades APOE (r722)
   Oxidized High Density Lipoprotein() + APOE(lsr=None, lrp1=None, activity='inactive', S314='p') → Oxidized High Density Lipoprotein()  (default)

29. Oxidized High Density Lipoprotein degrades APOE (r922)
   Oxidized High Density Lipoprotein() + APOE(lsr=2, lrp1=1, activity='inactive', S314='u') ._br_LRP1(apolipoprotein=1) ._br_LSR(apolipoprotein=2) → Oxidized High Density Lipoprotein()  (default)

30. Oxidized High Density Lipoprotein degrades APOE (r923)
   Oxidized High Density Lipoprotein() + APOE(lsr=1, lrp1=None, activity='inactive', S314='p') ._br_LSR(apolipoprotein=1) → Oxidized High Density Lipoprotein()  (default)

31. Oxidized High Density Lipoprotein degrades APOE (r924)
   Oxidized High Density Lipoprotein() + APOE(lsr=None, lrp1=1, activity='inactive', S314='p') ._br_LRP1(apolipoprotein=1) → Oxidized High Density Lipoprotein()  (default)

32. hsa miR 1908 5p degrades APOE (r1116)
   hsa miR 1908 5p() + APOE(lsr=2, lrp1=1, activity='inactive', S314='p') ._br_LRP1(apolipoprotein=1) ._br_LSR(apolipoprotein=2) → hsa miR 1908 5p()  (default)

33. hsa miR 1908 5p degrades APOE (r7)
   APOE(lsr=None, lrp1=None, activity='inactive', S314='u') + hsa miR 1908 5p() → hsa miR 1908 5p()  (default)

34. hsa miR 1908 5p degrades APOE (r723)
   hsa miR 1908 5p() + APOE(lsr=1, lrp1=None, activity='inactive', S314='u') ._br_LSR(apolipoprotein=1) → hsa miR 1908 5p()  (default)

35. hsa miR 1908 5p degrades APOE (r724)
   hsa miR 1908 5p() + APOE(lsr=None, lrp1=1, activity='inactive', S314='u') ._br_LRP1(apolipoprotein=1) → hsa miR 1908 5p()  (default)

36. hsa miR 1908 5p degrades APOE (r725)
   hsa miR 1908 5p() + APOE(lsr=None, lrp1=None, activity='inactive', S314='p') → hsa miR 1908 5p()  (default)

37. hsa miR 1908 5p degrades APOE (r925)
   hsa miR 1908 5p() + APOE(lsr=2, lrp1=1, activity='inactive', S314='u') ._br_LRP1(apolipoprotein=1) ._br_LSR(apolipoprotein=2) → hsa miR 1908 5p()  (default)

38. hsa miR 1908 5p degrades APOE (r926)
   hsa miR 1908 5p() + APOE(lsr=1, lrp1=None, activity='inactive', S314='p') ._br_LSR(apolipoprotein=1) → hsa miR 1908 5p()  (default)

39. hsa miR 1908 5p degrades APOE (r927)
   hsa miR 1908 5p() + APOE(lsr=None, lrp1=1, activity='inactive', S314='p') ._br_LRP1(apolipoprotein=1) → hsa miR 1908 5p()  (default)

40. hsa miR 199a 3p degrades APOE (r1117)
   hsa miR 199a 3p() + APOE(lsr=2, lrp1=1, activity='inactive', S314='p') ._br_LRP1(apolipoprotein=1) ._br_LSR(apolipoprotein=2) → hsa miR 199a 3p()  (default)

41. hsa miR 199a 3p degrades APOE (r8)
   APOE(lsr=None, lrp1=None, activity='inactive', S314='u') + hsa miR 199a 3p() → hsa miR 199a 3p()  (default)

42. hsa miR 199a 3p degrades APOE (r726)
   hsa miR 199a 3p() + APOE(lsr=1, lrp1=None, activity='inactive', S314='u') ._br_LSR(apolipoprotein=1) → hsa miR 199a 3p()  (default)

43. hsa miR 199a 3p degrades APOE (r727)
   hsa miR 199a 3p() + APOE(lsr=None, lrp1=1, activity='inactive', S314='u') ._br_LRP1(apolipoprotein=1) → hsa miR 199a 3p()  (default)

44. hsa miR 199a 3p degrades APOE (r728)
   hsa miR 199a 3p() + APOE(lsr=None, lrp1=None, activity='inactive', S314='p') → hsa miR 199a 3p()  (default)

45. hsa miR 199a 3p degrades APOE (r928)
   hsa miR 199a 3p() + APOE(lsr=2, lrp1=1, activity='inactive', S314='u') ._br_LRP1(apolipoprotein=1) ._br_LSR(apolipoprotein=2) → hsa miR 199a 3p()  (default)

46. hsa miR 199a 3p degrades APOE (r929)
   hsa miR 199a 3p() + APOE(lsr=1, lrp1=None, activity='inactive', S314='p') ._br_LSR(apolipoprotein=1) → hsa miR 199a 3p()  (default)

47. hsa miR 199a 3p degrades APOE (r930)
   hsa miR 199a 3p() + APOE(lsr=None, lrp1=1, activity='inactive', S314='p') ._br_LRP1(apolipoprotein=1) → hsa miR 199a 3p()  (default)

48. hsa miR 199a 5p degrades APOE (r1118)
   hsa miR 199a 5p() + APOE(lsr=2, lrp1=1, activity='inactive', S314='p') ._br_LRP1(apolipoprotein=1) ._br_LSR(apolipoprotein=2) → hsa miR 199a 5p()  (default)

49. hsa miR 199a 5p degrades APOE (r9)
   APOE(lsr=None, lrp1=None, activity='inactive', S314='u') + hsa miR 199a 5p() → hsa miR 199a 5p()  (default)

50. hsa miR 199a 5p degrades APOE (r729)
   hsa miR 199a 5p() + APOE(lsr=1, lrp1=None, activity='inactive', S314='u') ._br_LSR(apolipoprotein=1) → hsa miR 199a 5p()  (default)

51. hsa miR 199a 5p degrades APOE (r730)
   hsa miR 199a 5p() + APOE(lsr=None, lrp1=1, activity='inactive', S314='u') ._br_LRP1(apolipoprotein=1) → hsa miR 199a 5p()  (default)

52. hsa miR 199a 5p degrades APOE (r731)
   hsa miR 199a 5p() + APOE(lsr=None, lrp1=None, activity='inactive', S314='p') → hsa miR 199a 5p()  (default)

53. hsa miR 199a 5p degrades APOE (r931)
   hsa miR 199a 5p() + APOE(lsr=2, lrp1=1, activity='inactive', S314='u') ._br_LRP1(apolipoprotein=1) ._br_LSR(apolipoprotein=2) → hsa miR 199a 5p()  (default)

54. hsa miR 199a 5p degrades APOE (r932)
   hsa miR 199a 5p() + APOE(lsr=1, lrp1=None, activity='inactive', S314='p') ._br_LSR(apolipoprotein=1) → hsa miR 199a 5p()  (default)

55. hsa miR 199a 5p degrades APOE (r933)
   hsa miR 199a 5p() + APOE(lsr=None, lrp1=1, activity='inactive', S314='p') ._br_LRP1(apolipoprotein=1) → hsa miR 199a 5p()  (default)

56. zearalenone degrades APOE (r1119)
   zearalenone() + APOE(lsr=2, lrp1=1, activity='inactive', S314='p') ._br_LRP1(apolipoprotein=1) ._br_LSR(apolipoprotein=2) → zearalenone()  (default)

57. zearalenone degrades APOE (r10)
   APOE(lsr=None, lrp1=None, activity='inactive', S314='u') + zearalenone() → zearalenone()  (default)

58. zearalenone produces VEGFA (r335)
   zearalenone() → zearalenone() + VEGFA()  (default)

59. zearalenone degrades APOE (r732)
   zearalenone() + APOE(lsr=1, lrp1=None, activity='inactive', S314='u') ._br_LSR(apolipoprotein=1) → zearalenone()  (default)

60. zearalenone degrades APOE (r733)
   zearalenone() + APOE(lsr=None, lrp1=1, activity='inactive', S314='u') ._br_LRP1(apolipoprotein=1) → zearalenone()  (default)

61. zearalenone degrades APOE (r734)
   zearalenone() + APOE(lsr=None, lrp1=None, activity='inactive', S314='p') → zearalenone()  (default)

62. zearalenone degrades APOE (r934)
   zearalenone() + APOE(lsr=2, lrp1=1, activity='inactive', S314='u') ._br_LRP1(apolipoprotein=1) ._br_LSR(apolipoprotein=2) → zearalenone()  (default)

63. zearalenone degrades APOE (r935)
   zearalenone() + APOE(lsr=1, lrp1=None, activity='inactive', S314='p') ._br_LSR(apolipoprotein=1) → zearalenone()  (default)

64. zearalenone degrades APOE (r936)
   zearalenone() + APOE(lsr=None, lrp1=1, activity='inactive', S314='p') ._br_LRP1(apolipoprotein=1) → zearalenone()  (default)

65. disodium_selenite_pentahydrate_degrades_VEGFA + disodium_selenite_pentahydrate_produces_VEGFA (r11)
   VEGFA() + disodium selenite pentahydrate() ⇌ disodium selenite pentahydrate()  (default)

66. disodium selenite pentahydrate degrades PON2 (r12)
   disodium selenite pentahydrate() + PON2() → disodium selenite pentahydrate()  (default)

67. tyrphostin B42 degrades VEGFA (r13)
   VEGFA() + tyrphostin_B42() → tyrphostin_B42()  (default)

68. meclocycline degrades VEGFA (r14)
   VEGFA() + meclocycline() → meclocycline()  (default)

69. lanatoside C degrades VEGFA (r15)
   VEGFA() + lanatoside_C() → lanatoside_C()  (default)

70. ethylisopropylamiloride degrades VEGFA (r16)
   VEGFA() + ethylisopropylamiloride() → ethylisopropylamiloride()  (default)

71. JQ1 degrades VEGFA (r17)
   VEGFA() + JQ1() → JQ1()  (default)

72. JQ1 degrades PON2 (r18)
   PON2() + JQ1() → JQ1()  (default)

73. JQ1 produces MT2A (r341)
   JQ1() → JQ1() + MT2A()  (default)

74. hexadecanoic acid degrades MT2A (r23)
   MT2A() + hexadecanoic_acid() → hexadecanoic_acid()  (default)

75. DDT degrades MT2A (r27)
   MT2A() + DDT() → DDT()  (default)

76. DDT produces VEGFA (r352)
   DDT() → VEGFA() + DDT()  (default)

77. all_trans_retinoic_acid_degrades_VEGFA + all_trans_retinoic_acid_produces_VEGFA (r19)
   VEGFA() + all trans retinoic acid() ⇌ all trans retinoic acid()  (default)

78. all trans retinoic acid degrades CHRM2 (r20)
   all trans retinoic acid() + CHRM2() → all trans retinoic acid()  (default)

79. all trans retinoic acid degrades APOE (r21)
   APOE(lsr=None, lrp1=None, activity='inactive', S314='u') + all trans retinoic acid() → all trans retinoic acid()  (default)

80. all_trans_retinoic_acid_degrades_PON2 + all_trans_retinoic_acid_produces_PON2 (r22)
   PON2() + all trans retinoic acid() ⇌ all trans retinoic acid()  (default)

81. all trans retinoic acid degrades APOE (r735)
   all trans retinoic acid() + APOE(lsr=1, lrp1=None, activity='inactive', S314='u') ._br_LSR(apolipoprotein=1) → all trans retinoic acid()  (default)

82. all trans retinoic acid degrades APOE (r736)
   all trans retinoic acid() + APOE(lsr=None, lrp1=1, activity='inactive', S314='u') ._br_LRP1(apolipoprotein=1) → all trans retinoic acid()  (default)

83. all trans retinoic acid degrades APOE (r737)
   all trans retinoic acid() + APOE(lsr=None, lrp1=None, activity='inactive', S314='p') → all trans retinoic acid()  (default)

84. all trans retinoic acid degrades APOE (r937)
   all trans retinoic acid() + APOE(lsr=2, lrp1=1, activity='inactive', S314='u') ._br_LRP1(apolipoprotein=1) ._br_LSR(apolipoprotein=2) → all trans retinoic acid()  (default)

85. all trans retinoic acid degrades APOE (r938)
   all trans retinoic acid() + APOE(lsr=1, lrp1=None, activity='inactive', S314='p') ._br_LSR(apolipoprotein=1) → all trans retinoic acid()  (default)

86. all trans retinoic acid degrades APOE (r939)
   all trans retinoic acid() + APOE(lsr=None, lrp1=1, activity='inactive', S314='p') ._br_LRP1(apolipoprotein=1) → all trans retinoic acid()  (default)

87. all trans retinoic acid degrades APOE (r1120)
   all trans retinoic acid() + APOE(lsr=2, lrp1=1, activity='inactive', S314='p') ._br_LRP1(apolipoprotein=1) ._br_LSR(apolipoprotein=2) → all trans retinoic acid()  (default)

88. juglone degrades VEGFA (r24)
   VEGFA() + juglone() → juglone()  (default)

89. luteolin degrades VEGFA (r25)
   VEGFA() + luteolin() → luteolin()  (default)

90. palmatine degrades VEGFA (r26)
   VEGFA() + palmatine() → palmatine()  (default)

91. triclosan degrades VEGFA (r32)
   VEGFA() + triclosan() → triclosan()  (default)

92. triclosan produces MT2A (r362)
   triclosan() → MT2A() + triclosan()  (default)

93. hydrogen_peroxide_degrades_MT2A + hydrogen_peroxide_produces_MT2A (r29)
   MT2A() + hydrogen_peroxide() ⇌ hydrogen_peroxide()  (default)

94. hydrogen_peroxide_degrades_PON2 + hydrogen_peroxide_produces_PON2 (r30)
   PON2() + hydrogen_peroxide() ⇌ hydrogen_peroxide()  (default)

95. hydrogen peroxide produces VEGFA (r354)
   hydrogen_peroxide() → VEGFA() + hydrogen_peroxide()  (default)

96. glucose_degrades_VEGFA + glucose_produces_VEGFA (r35)
   VEGFA() + glucose() ⇌ glucose()  (default)

97. cortisol degrades VEGFA (r36)
   VEGFA() + cortisol() → cortisol()  (default)

98. calcitriol_degrades_VEGFA + calcitriol_produces_VEGFA (r37)
   VEGFA() + calcitriol() ⇌ calcitriol()  (default)

99. puromycin degrades VEGFA (r38)
   VEGFA() + puromycin() → puromycin()  (default)

100. apigenin degrades VEGFA (r39)
   VEGFA() + apigenin() → apigenin()  (default)

101. 2 4 dichlorophenoxy acetate degrades VEGFA (r40)
   VEGFA() + 2 4 dichlorophenoxy acetate() → 2 4 dichlorophenoxy acetate()  (default)

102. acetylcysteine degrades VEGFA (r41)
   VEGFA() + acetylcysteine() → acetylcysteine()  (default)

103. Antimycin A degrades VEGFA (r42)
   VEGFA() + Antimycin_A() → Antimycin_A()  (default)

104. ascorbic_acid_degrades_VEGFA + ascorbic_acid_produces_VEGFA (r43)
   VEGFA() + ascorbic_acid() ⇌ ascorbic_acid()  (default)

105. lead atom degrades VEGFA (r47)
   VEGFA() + lead_atom() → lead_atom()  (default)

106. lead atom degrades ACHE (r46)
   ACHE() + lead_atom() → lead_atom()  (default)

107. lead atom degrades APOE (r48)
   APOE(lsr=None, lrp1=None, activity='inactive', S314='u') + lead_atom() → lead_atom()  (default)

108. lead atom produces MT2A (r392)
   lead_atom() → MT2A() + lead_atom()  (default)

109. p17beta hydroxy 5alpha androstan 3 one degrades MT2A (r31)
   MT2A() + p17beta hydroxy 5alpha androstan 3 one() → p17beta hydroxy 5alpha androstan 3 one()  (default)

110. p2 methylcholine degrades MT2A (r34)
   MT2A() + p2_methylcholine() → p2_methylcholine()  (default)

111. estradiol degrades MT2A (r45)
   MT2A() + estradiol() → estradiol()  (default)

112. estradiol produces ACHE (r389)
   estradiol() → estradiol() + ACHE()  (default)

113. paraoxon_degrades_ACHE + paraoxon_produces_ACHE (r59)
   ACHE() + paraoxon() ⇌ paraoxon()  (default)

114. paraoxon degrades CHRM2 (r60)
   CHRM2() + paraoxon() → paraoxon()  (default)

115. parathion degrades ACHE (r66)
   ACHE() + parathion() → parathion()  (default)

116. parathion degrades MT2A (r67)
   MT2A() + parathion() → parathion()  (default)

117. p2 3 7 8 tetrachlorodibenzodioxine degrades ACHE (r70)
   ACHE() + p2 3 7 8 tetrachlorodibenzodioxine() → p2 3 7 8 tetrachlorodibenzodioxine()  (default)

118. p2_3_7_8_tetrachlorodibenzodioxine_degrades_MT2A + p2_3_7_8_tetrachlorodibenzodioxine_produces_MT2A (r71)
   MT2A() + p2 3 7 8 tetrachlorodibenzodioxine() ⇌ p2 3 7 8 tetrachlorodibenzodioxine()  (default)

119. p2 3 7 8 tetrachlorodibenzodioxine produces VEGFA (r417)
   p2 3 7 8 tetrachlorodibenzodioxine() → VEGFA() + p2 3 7 8 tetrachlorodibenzodioxine()  (default)

120. zinc_atom_degrades_VEGFA + zinc_atom_produces_VEGFA (r52)
   VEGFA() + zinc_atom() ⇌ zinc_atom()  (default)

121. zinc atom produces MT2A (r402)
   zinc_atom() → MT2A() + zinc_atom()  (default)

122. arsenic_atom_degrades_MT2A + arsenic_atom_produces_MT2A (r54)
   MT2A() + arsenic_atom() ⇌ arsenic_atom()  (default)

123. arsenic atom produces VEGFA (r404)
   arsenic_atom() → VEGFA() + arsenic_atom()  (default)

124. folic_acid_degrades_VEGFA + folic_acid_produces_VEGFA (r53)
   VEGFA() + folic_acid() ⇌ folic_acid()  (default)

125. camptothecin degrades VEGFA (r57)
   VEGFA() + camptothecin() → camptothecin()  (default)

126. camptothecin produces APOE (r410)
   camptothecin() → APOE(lsr=None, lrp1=None, activity='inactive', S314='u') + camptothecin()  (default)

127. oleic acid degrades APOE (r28)
   APOE(lsr=None, lrp1=None, activity='inactive', S314='u') + oleic_acid() → oleic_acid()  (default)

128. oleic acid degrades APOE (r738)
   oleic_acid() + APOE(lsr=1, lrp1=None, activity='inactive', S314='u') ._br_LSR(apolipoprotein=1) → oleic_acid()  (default)

129. oleic acid degrades APOE (r739)
   oleic_acid() + APOE(lsr=None, lrp1=1, activity='inactive', S314='u') ._br_LRP1(apolipoprotein=1) → oleic_acid()  (default)

130. oleic acid degrades APOE (r740)
   oleic_acid() + APOE(lsr=None, lrp1=None, activity='inactive', S314='p') → oleic_acid()  (default)

131. oleic acid degrades APOE (r940)
   oleic_acid() + APOE(lsr=2, lrp1=1, activity='inactive', S314='u') ._br_LRP1(apolipoprotein=1) ._br_LSR(apolipoprotein=2) → oleic_acid()  (default)

132. oleic acid degrades APOE (r941)
   oleic_acid() + APOE(lsr=1, lrp1=None, activity='inactive', S314='p') ._br_LSR(apolipoprotein=1) → oleic_acid()  (default)

133. oleic acid degrades APOE (r942)
   oleic_acid() + APOE(lsr=None, lrp1=1, activity='inactive', S314='p') ._br_LRP1(apolipoprotein=1) → oleic_acid()  (default)

134. oleic acid degrades APOE (r1121)
   oleic_acid() + APOE(lsr=2, lrp1=1, activity='inactive', S314='p') ._br_LRP1(apolipoprotein=1) ._br_LSR(apolipoprotein=2) → oleic_acid()  (default)

135. aflatoxin B1 degrades APOE (r49)
   APOE(lsr=None, lrp1=None, activity='inactive', S314='u') + aflatoxin_B1() → aflatoxin_B1()  (default)

136. aflatoxin B1 produces MT2A (r393)
   aflatoxin_B1() → MT2A() + aflatoxin_B1()  (default)

137. chloroacetaldehyde degrades MT2A (r61)
   MT2A() + chloroacetaldehyde() → chloroacetaldehyde()  (default)

138. cisplatin_degrades_MT2A + cisplatin_produces_MT2A (r65)
   MT2A() + cisplatin() ⇌ cisplatin()  (default)

139. cisplatin_degrades_VEGFA + cisplatin_produces_VEGFA (r63)
   VEGFA() + cisplatin() ⇌ cisplatin()  (default)

140. cisplatin degrades APOE (r64)
   APOE(lsr=None, lrp1=None, activity='inactive', S314='u') + cisplatin() → cisplatin()  (default)

141. cisplatin produces ACHE (r413)
   cisplatin() → ACHE() + cisplatin()  (default)

142. benzo a pyrene degrades ACHE (r86)
   ACHE() + benzo a pyrene() → benzo a pyrene()  (default)

143. benzo_a_pyrene_degrades_VEGFA + benzo_a_pyrene_produces_VEGFA (r87)
   VEGFA() + benzo a pyrene() ⇌ benzo a pyrene()  (default)

144. benzo_a_pyrene_degrades_MT2A + benzo_a_pyrene_produces_MT2A (r88)
   MT2A() + benzo a pyrene() ⇌ benzo a pyrene()  (default)

145. Chebulinic acid degrades ACHE (r120)
   ACHE() + Chebulinic_acid() → Chebulinic_acid()  (default)

146. lithium chloride degrades ACHE (r171)
   ACHE() + lithium_chloride() → lithium_chloride()  (default)

147. lithium chloride produces VEGFA (r515)
   lithium_chloride() → VEGFA() + lithium_chloride()  (default)

148. oxytetracycline degrades VEGFA (r58)
   VEGFA() + oxytetracycline() → oxytetracycline()  (default)

149. resveratrol_degrades_VEGFA + resveratrol_produces_VEGFA (r62)
   VEGFA() + resveratrol() ⇌ resveratrol()  (default)

150. resveratrol produces APOE (r412)
   resveratrol() → APOE(lsr=None, lrp1=None, activity='inactive', S314='u') + resveratrol()  (default)

151. polyphenol degrades APOE (r51)
   APOE(lsr=None, lrp1=None, activity='inactive', S314='u') + polyphenol() → polyphenol()  (default)

152. polyphenol degrades APOE (r747)
   polyphenol() + APOE(lsr=1, lrp1=None, activity='inactive', S314='u') ._br_LSR(apolipoprotein=1) → polyphenol()  (default)

153. polyphenol degrades APOE (r748)
   polyphenol() + APOE(lsr=None, lrp1=1, activity='inactive', S314='u') ._br_LRP1(apolipoprotein=1) → polyphenol()  (default)

154. polyphenol degrades APOE (r749)
   polyphenol() + APOE(lsr=None, lrp1=None, activity='inactive', S314='p') → polyphenol()  (default)

155. polyphenol degrades APOE (r949)
   polyphenol() + APOE(lsr=2, lrp1=1, activity='inactive', S314='u') ._br_LRP1(apolipoprotein=1) ._br_LSR(apolipoprotein=2) → polyphenol()  (default)

156. polyphenol degrades APOE (r950)
   polyphenol() + APOE(lsr=1, lrp1=None, activity='inactive', S314='p') ._br_LSR(apolipoprotein=1) → polyphenol()  (default)

157. polyphenol degrades APOE (r951)
   polyphenol() + APOE(lsr=None, lrp1=1, activity='inactive', S314='p') ._br_LRP1(apolipoprotein=1) → polyphenol()  (default)

158. polyphenol degrades APOE (r1124)
   polyphenol() + APOE(lsr=2, lrp1=1, activity='inactive', S314='p') ._br_LRP1(apolipoprotein=1) ._br_LSR(apolipoprotein=2) → polyphenol()  (default)

159. cobalt atom degrades APOE (r56)
   APOE(lsr=None, lrp1=None, activity='inactive', S314='u') + cobalt_atom() → cobalt_atom()  (default)

160. cobalt atom produces VEGFA (r407)
   cobalt_atom() → VEGFA() + cobalt_atom()  (default)

161. genistein degrades VEGFA (r68)
   VEGFA() + genistein() → genistein()  (default)

162. methylmercury_chloride_degrades_VEGFA + methylmercury_chloride_produces_VEGFA (r72)
   VEGFA() + methylmercury_chloride() ⇌ methylmercury_chloride()  (default)

163. methylmercury chloride degrades APOE (r73)
   APOE(lsr=None, lrp1=None, activity='inactive', S314='u') + methylmercury_chloride() → methylmercury_chloride()  (default)

164. methylmercury chloride produces MT2A (r422)
   methylmercury_chloride() → MT2A() + methylmercury_chloride()  (default)

165. cytarabine degrades MT2A (r75)
   MT2A() + cytarabine() → cytarabine()  (default)

166. doxorubicin_degrades_MT2A + doxorubicin_produces_MT2A (r78)
   MT2A() + doxorubicin() ⇌ doxorubicin()  (default)

167. doxorubicin_degrades_VEGFA + doxorubicin_produces_VEGFA (r76)
   VEGFA() + doxorubicin() ⇌ doxorubicin()  (default)

168. doxorubicin degrades CHRM2 (r77)
   CHRM2() + doxorubicin() → doxorubicin()  (default)

169. doxorubicin degrades PON2 (r79)
   PON2() + doxorubicin() → doxorubicin()  (default)

170. doxorubicin produces ACHE (r429)
   doxorubicin() → ACHE() + doxorubicin()  (default)

171. sarin degrades ACHE (r229)
   ACHE() + sarin() → sarin()  (default)

172. sarin produces APOE (r577)
   sarin() → APOE(lsr=None, lrp1=None, activity='inactive', S314='u') + sarin()  (default)

173. nickel atom degrades APOE (r69)
   APOE(lsr=None, lrp1=None, activity='inactive', S314='u') + nickel_atom() → nickel_atom()  (default)

174. nickel atom produces VEGFA (r415)
   nickel_atom() → VEGFA() + nickel_atom()  (default)

175. rutin degrades VEGFA (r74)
   VEGFA() + rutin() → rutin()  (default)

176. flavanones degrades VEGFA (r80)
   VEGFA() + flavanones() → flavanones()  (default)

177. p2 methoxy 17beta estradiol degrades VEGFA (r81)
   VEGFA() + p2 methoxy 17beta estradiol() → p2 methoxy 17beta estradiol()  (default)

178. sodium_arsenite_degrades_VEGFA + sodium_arsenite_produces_VEGFA (r82)
   VEGFA() + sodium_arsenite() ⇌ sodium_arsenite()  (default)

179. sodium_arsenite_degrades_APOE + sodium_arsenite_produces_APOE (r83)
   APOE(lsr=None, lrp1=None, activity='inactive', S314='u') + sodium_arsenite() ⇌ sodium_arsenite()  (default)

180. sodium arsenite produces MT2A (r431)
   sodium_arsenite() → MT2A() + sodium_arsenite()  (default)

181. oxaliplatin degrades MT2A (r95)
   MT2A() + oxaliplatin() → oxaliplatin()  (default)

182. oxaliplatin produces VEGFA (r448)
   oxaliplatin() → VEGFA() + oxaliplatin()  (default)

183. baicalein degrades VEGFA (r85)
   VEGFA() + baicalein() → baicalein()  (default)

184. beclomethasone degrades VEGFA (r89)
   VEGFA() + beclomethasone() → beclomethasone()  (default)

185. silicon dioxide degrades VEGFA (r90)
   VEGFA() + silicon_dioxide() → silicon_dioxide()  (default)

186. gallic acid degrades VEGFA (r91)
   VEGFA() + gallic_acid() → gallic_acid()  (default)

187. betamethasone degrades VEGFA (r92)
   VEGFA() + betamethasone() → betamethasone()  (default)

188. alclometasone dipropionate degrades VEGFA (r93)
   VEGFA() + alclometasone_dipropionate() → alclometasone_dipropionate()  (default)

189. benzethonium chloride degrades VEGFA (r94)
   VEGFA() + benzethonium_chloride() → benzethonium_chloride()  (default)

190. Proscillaridin degrades VEGFA (r96)
   VEGFA() + Proscillaridin() → Proscillaridin()  (default)

191. budesonide degrades VEGFA (r97)
   VEGFA() + budesonide() → budesonide()  (default)

192. budesonide produces MT2A (r450)
   budesonide() → MT2A() + budesonide()  (default)

193. bisphenol A degrades MT2A (r101)
   MT2A() + bisphenol_A() → bisphenol_A()  (default)

194. bisphenol_A_degrades_VEGFA + bisphenol_A_produces_VEGFA (r100)
   VEGFA() + bisphenol_A() ⇌ bisphenol_A()  (default)

195. bisphenol A produces ACHE (r454)
   bisphenol_A() → ACHE() + bisphenol_A()  (default)

196. PPARA degrades ACHE (r281)
   ACHE() + PPARA() → PPARA()  (default)

197. jinfukang_degrades_ACHE + jinfukang_produces_ACHE (r307)
   ACHE() + jinfukang() ⇌ jinfukang()  (default)

198. jinfukang degrades APOE (r308)
   APOE(lsr=None, lrp1=None, activity='inactive', S314='u') + jinfukang() → jinfukang()  (default)

199. jinfukang produces VEGFA (r688)
   jinfukang() → VEGFA() + jinfukang()  (default)

200. butein degrades VEGFA (r98)
   VEGFA() + butein() → butein()  (default)

201. chromium_6___degrades_VEGFA + chromium_6___produces_VEGFA (r99)
   VEGFA() + chromium 6 () ⇌ chromium 6 ()  (default)

202. vitamin E degrades VEGFA (r102)
   VEGFA() + vitamin_E() → vitamin_E()  (default)

203. vitamin E degrades PON2 (r103)
   PON2() + vitamin_E() → vitamin_E()  (default)

204. candesartan degrades VEGFA (r104)
   VEGFA() + candesartan() → candesartan()  (default)

205. capsaicin_degrades_VEGFA + capsaicin_produces_VEGFA (r106)
   VEGFA() + capsaicin() ⇌ capsaicin()  (default)

206. anisomycin degrades VEGFA (r107)
   VEGFA() + anisomycin() → anisomycin()  (default)

207. carbamazepine degrades VEGFA (r108)
   VEGFA() + carbamazepine() → carbamazepine()  (default)

208. p4 4 sulfonyldiphenol degrades VEGFA (r110)
   VEGFA() + p4 4 sulfonyldiphenol() → p4 4 sulfonyldiphenol()  (default)

209. p4 4 sulfonyldiphenol degrades MT2A (r111)
   MT2A() + p4 4 sulfonyldiphenol() → p4 4 sulfonyldiphenol()  (default)

210. p4 4 sulfonyldiphenol produces APOE (r466)
   p4 4 sulfonyldiphenol() → APOE(lsr=None, lrp1=None, activity='inactive', S314='u') + p4 4 sulfonyldiphenol()  (default)

211. p2 2 5 5 tetrachlorobiphenyl degrades APOE (r109)
   APOE(lsr=None, lrp1=None, activity='inactive', S314='u') + p2 2 5 5 tetrachlorobiphenyl() → p2 2 5 5 tetrachlorobiphenyl()  (default)

212. p2 2 5 5 tetrachlorobiphenyl degrades APOE (r765)
   p2 2 5 5 tetrachlorobiphenyl() + APOE(lsr=1, lrp1=None, activity='inactive', S314='u') ._br_LSR(apolipoprotein=1) → p2 2 5 5 tetrachlorobiphenyl()  (default)

213. p2 2 5 5 tetrachlorobiphenyl degrades APOE (r766)
   p2 2 5 5 tetrachlorobiphenyl() + APOE(lsr=None, lrp1=1, activity='inactive', S314='u') ._br_LRP1(apolipoprotein=1) → p2 2 5 5 tetrachlorobiphenyl()  (default)

214. p2 2 5 5 tetrachlorobiphenyl degrades APOE (r767)
   p2 2 5 5 tetrachlorobiphenyl() + APOE(lsr=None, lrp1=None, activity='inactive', S314='p') → p2 2 5 5 tetrachlorobiphenyl()  (default)

215. p2 2 5 5 tetrachlorobiphenyl degrades APOE (r967)
   p2 2 5 5 tetrachlorobiphenyl() + APOE(lsr=2, lrp1=1, activity='inactive', S314='u') ._br_LRP1(apolipoprotein=1) ._br_LSR(apolipoprotein=2) → p2 2 5 5 tetrachlorobiphenyl()  (default)

216. p2 2 5 5 tetrachlorobiphenyl degrades APOE (r968)
   p2 2 5 5 tetrachlorobiphenyl() + APOE(lsr=1, lrp1=None, activity='inactive', S314='p') ._br_LSR(apolipoprotein=1) → p2 2 5 5 tetrachlorobiphenyl()  (default)

217. p2 2 5 5 tetrachlorobiphenyl degrades APOE (r969)
   p2 2 5 5 tetrachlorobiphenyl() + APOE(lsr=None, lrp1=1, activity='inactive', S314='p') ._br_LRP1(apolipoprotein=1) → p2 2 5 5 tetrachlorobiphenyl()  (default)

218. p2 2 5 5 tetrachlorobiphenyl degrades APOE (r1130)
   p2 2 5 5 tetrachlorobiphenyl() + APOE(lsr=2, lrp1=1, activity='inactive', S314='p') ._br_LRP1(apolipoprotein=1) ._br_LSR(apolipoprotein=2) → p2 2 5 5 tetrachlorobiphenyl()  (default)

219. cerium_trichloride_degrades_APOE + cerium_trichloride_produces_APOE (r117)
   APOE(lsr=None, lrp1=None, activity='inactive', S314='u') + cerium_trichloride() ⇌ cerium_trichloride()  (default)

220. cerium trichloride degrades APOE (r768)
   cerium_trichloride() + APOE(lsr=1, lrp1=None, activity='inactive', S314='u') ._br_LSR(apolipoprotein=1) → cerium_trichloride()  (default)

221. cerium trichloride degrades APOE (r769)
   cerium_trichloride() + APOE(lsr=None, lrp1=1, activity='inactive', S314='u') ._br_LRP1(apolipoprotein=1) → cerium_trichloride()  (default)

222. cerium trichloride degrades APOE (r770)
   cerium_trichloride() + APOE(lsr=None, lrp1=None, activity='inactive', S314='p') → cerium_trichloride()  (default)

223. cerium trichloride degrades APOE (r970)
   cerium_trichloride() + APOE(lsr=2, lrp1=1, activity='inactive', S314='u') ._br_LRP1(apolipoprotein=1) ._br_LSR(apolipoprotein=2) → cerium_trichloride()  (default)

224. cerium trichloride degrades APOE (r971)
   cerium_trichloride() + APOE(lsr=1, lrp1=None, activity='inactive', S314='p') ._br_LSR(apolipoprotein=1) → cerium_trichloride()  (default)